D-Glutamine and D-glutamate metabolism in Bifidobacterium breve (strain NCIMB 8807 / UCC2003)
Subsystem of Path2Models BMID000000142607, a genome-scale metabolic model of Bifidobacterium breve (strain NCIMB 8807 / UCC2003). It holds 6 reactions and 9 genes.
The model assigns no subsystems; reactions are grouped by the KEGG pathway of their KEGG reaction, so a group may be only a fragment of its pathway. Arrows are two-way because the pipeline did not curate directions.

1. UDP-N-acetylmuramoyl-L-alanine:D-glutamate ligase(ADP-forming) (MNXR5205_i), EC 6.3.2.9
   H(+) + ADP + phosphate + UDP-N-acetylmuramoyl-L-alanyl-D-glutamate(4-) ⇌ UDP-N-acetylmuramoyl-L-alaninate(3-) + ATP + D-glutamate  (intracellular)
   Genes: Bbr_1259

2. glutamate racemase (MNXR31606_i), EC 5.1.1.3
   L-glutamate ⇌ D-glutamate  (intracellular)
   Genes: Bbr_0646

3. UDP-N-acetylmuramate:L-alanine ligase (ADP-forming) (MNXR55986_i), EC 6.3.2.8
   H(+) + UDP-N-acetylmuramoyl-L-alaninate(3-) + ADP + phosphate ⇌ ATP + L-alanine zwitterion + UDP-N-acetyl-alpha-D-muramate  (intracellular)
   Genes: Bbr_1256

4. L-Glutamine amidohydrolase (MNXR32746_i), EC 1.4.1.13, 1.4.7.1, 3.5.1.2, 3.5.1.38, 4.3.3.6, 6.3.5.4, 6.3.5.5
   H2O + L-glutamine zwitterion ⇌ NH4(+) + L-glutamate  (intracellular)
   Genes: Bbr_0670 or Bbr_1278

5. L-Glutamate:NADP+ oxidoreductase (deaminating) (MNXR33333_i), EC 1.4.1.13, 1.4.1.2, 1.4.1.3, 1.4.1.4
   H2O + NADP(+) + L-glutamate ⇌ H(+) + NH4(+) + 2-oxoglutarate + NADPH  (intracellular)
   Genes: Bbr_0012 or Bbr_0936 or Bbr_0937 or Bbr_0988

6. L-glutamate:NAD+ oxidoreductase (deaminating) (MNXR32818_i), EC 1.4.1.2, 1.4.1.3, 1.4.1.4
   H2O + NAD(+) + L-glutamate ⇌ H(+) + NADH(2-) + NH4(+) + 2-oxoglutarate  (intracellular)
   Genes: Bbr_0012 or Bbr_0936 or Bbr_0937 or Bbr_0988